One subsystem of iAC560modified (desmondlun/MOST), a genome-scale metabolic model of Leishmania major strain Friedlin: 8 reactions and 10 genes.

1. Aldehyde:NAD+ oxidoreductase, EC 1.2.1.3
   H2O + Nicotinamide adenine dinucleotide + Perillyl aldehyde -> H + Nicotinamide adenine dinucleotide reduced + Perillic acid  (mitochondria)
   Genes: LmjF25.1120

2. alpha-Pinene dehydrogenase
   alpha Pinene + H + Nicotinamide adenine dinucleotide reduced + O2 -> H2O + Myrtenol + Nicotinamide adenine dinucleotide  (cytosol)
   Genes: LmjF27.0090

3. alpha-Pinene monooxygenase
   alpha Pinene + 2 H + O2 -> H2O + Pinocarveol  (cytosol)
   Genes: LmjF27.0090

4. 2,6-Dimethyl-5-methylene-3-oxo-heptanoyl-CoA C-acetyltransferase
   2 6 Dimethyl 5 methylene 3 oxo heptanoyl CoA + Coenzyme A -> 3 Isopropylbut 3 enoyl CoA + Propanoyl CoA  (mitochondria)
   Genes: LmjF05.0180 or LmjF25.0020

5. cis-2-Methyl-5-isopropylhexa-2,5-dienoyl-CoA hydro-lyase, EC 4.2.1.17
   cis 2 Methyl 5 isopropylhexa 2 5 dienoyl CoA + H2O <-> 3 Oxodecanoyl CoA  (glycosome)
   Genes: LmjF33.2600 or LmjF32.3680 or LmjF18.0580

6. trans-2-Methyl-5-isopropylhexa-2,5-dienoyl-CoA hydro-lyase, EC 4.2.1.17
   H2O + trans 2 Methyl 5 isopropylhexa 2 5 dienoyl CoA <-> 3 Oxodecanoyl CoA  (glycosome)
   Genes: LmjF33.2600 or LmjF18.0580 or LmjF32.3680

7. cis-2-Methyl-5-isopropylhexa-2,5-dienoyl-CoA hydro-lyase, EC 4.2.1.17
   cis 2 Methyl 5 isopropylhexa 2 5 dienoyl CoA + H2O <-> 3 Oxodecanoyl CoA  (mitochondria)
   Genes: LmjF29.2310 or LmjF26.1550 or LmjF35.0360

8. trans-2-Methyl-5-isopropylhexa-2,5-dienoyl-CoA hydro-lyase, EC 4.2.1.17
   H2O + trans 2 Methyl 5 isopropylhexa 2 5 dienoyl CoA <-> 3 Oxodecanoyl CoA  (mitochondria)
   Genes: LmjF29.2310 or LmjF35.0360 or LmjF26.1550

Genes: LmjF25.1120, LmjF27.0090, LmjF05.0180, LmjF25.0020, LmjF33.2600, LmjF32.3680, LmjF18.0580, LmjF29.2310, LmjF26.1550, LmjF35.0360

Subsystem: *Limonene and Pinene Degradation